A KEGG organism pathway
Organism: Parasalinivibrio latis (Prokaryotes > Bacteria > other Gammaproteobacteria > Parasalinivibrio)
The steps and any description are KEGG's general ones. This genome's genes are matched to them by orthology.
Only part of this genome's gene assignments is listed here. (part 2 of 2)

[Further reactions]
  Succinate semialdehyde <=> Succinate. Succinate semialdehyde + NADP+ + H2O <=> Succinate + NADPH + H+ (R00714, EC 1.2.1.16, 1.2.1.79). Catalysed by succinate-semialdehyde dehydrogenase / glutarate-semialdehyde dehydrogenase: gabD.
  L-Glutamate <=> L-Glutamine. 2 L-Glutamate + NADP+ <=> L-Glutamine + 2-Oxoglutarate + NADPH + H+ (R00114, EC 1.4.1.13). Catalysed by glutamate synthase (NADPH) large chain: gltB.
  2-Oxoglutarate <=> Succinyl-CoA. 2-Oxoglutarate + CoA + NAD+ <=> Succinyl-CoA + CO2 + NADH + H+ (R08549, EC 1.2.1.105). Catalysed by 2-oxoglutarate dehydrogenase E1 component: sucA (NF212_12005); 2-oxoglutarate dehydrogenase E2 component (dihydrolipoamide succinyltransferase): odhB (NF212_12000).
  L-Glutamate <=> L-Glutamyl-tRNA(Glu). tRNA(Glu) + L-Glutamate + ATP <=> L-Glutamyl-tRNA(Glu) + Diphosphate + AMP (R05578, EC 6.1.1.17). Catalysed by glutamyl-tRNA synthetase: gltX (NF212_13290).
  L-Glutamyl-tRNA(Glu) <=> (S)-4-Amino-5-oxopentanoate. L-Glutamyl-tRNA(Glu) + NADPH + H+ <=> (S)-4-Amino-5-oxopentanoate + tRNA(Glu) + NADP+ (R04109, EC 1.2.1.70). Catalysed by glutamyl-tRNA reductase: hemA (NF212_04810).
  (S)-4-Amino-5-oxopentanoate <=> 5-Aminolevulinate. 5-Aminolevulinate <=> (S)-4-Amino-5-oxopentanoate (R02272, EC 5.4.3.8). Catalysed by glutamate-1-semialdehyde 2,1-aminomutase: hemL (NF212_14615).
  5-Aminolevulinate <=> Porphobilinogen. 2 5-Aminolevulinate <=> Porphobilinogen + 2 H2O (R00036, EC 4.2.1.24). Catalysed by porphobilinogen synthase: hemB (NF212_16765).
  Porphobilinogen <=> Hydroxymethylbilane. 4 Porphobilinogen + H2O <=> Hydroxymethylbilane + 4 Ammonia (R00084, EC 2.5.1.61). Catalysed by hydroxymethylbilane synthase: hemC (NF212_16730).
  Uroporphyrinogen III <=> Precorrin 2. 2 S-Adenosyl-L-methionine + Uroporphyrinogen III <=> 2 S-Adenosyl-L-homocysteine + Precorrin 2 (R03194, EC 2.1.1.107). Catalysed by uroporphyrin-III C-methyltransferase / precorrin-2 dehydrogenase / sirohydrochlorin ferrochelatase: cysG (NF212_15410); uroporphyrin-III C-methyltransferase: hemX (NF212_16740).
  Precorrin 2 <=> Sirohydrochlorin. Precorrin 2 + NAD+ <=> Sirohydrochlorin + NADH + H+ (R03947, EC 1.3.1.76). Catalysed by uroporphyrin-III C-methyltransferase / precorrin-2 dehydrogenase / sirohydrochlorin ferrochelatase: cysG.
  Isocitrate <=> Glyoxylate. Isocitrate <=> Succinate + Glyoxylate (R00479, EC 4.1.3.1). Catalysed by isocitrate/methylisocitrate lyase: aceA (NF212_04040).
  L-Serine <=> O-Acetyl-L-serine. L-Serine + Acetyl-CoA <=> O-Acetyl-L-serine + CoA (R00586, EC 2.3.1.30). Catalysed by serine O-acetyltransferase: cysE (NF212_15695).
  2-Phospho-D-glycerate <=> 3-Phospho-D-glycerate (R01518, EC 5.4.2.12). Catalysed by 2,3-bisphosphoglycerate-independent phosphoglycerate mutase: gpmM (NF212_15715).
  alpha-D-Glucose 6-phosphate <=> beta-D-Fructose 6-phosphate (R02740, EC 5.3.1.9). Catalysed by glucose-6-phosphate isomerase: pgi.
  4-Maleylacetoacetate <=> 4-Fumarylacetoacetate (R03181, EC 5.2.1.2). Catalysed by maleylacetoacetate isomerase: maiA (NF212_11355).
  3,4-Dihydroxybenzoate <=> 4-Carboxy-2-hydroxymuconate semialdehyde. 3,4-Dihydroxybenzoate + Oxygen <=> 4-Carboxy-2-hydroxymuconate semialdehyde (R01632, EC 1.13.11.8). Catalysed by protocatechuate 4,5-dioxygenase, alpha chain: ligA (NF212_23215); protocatechuate 4,5-dioxygenase, beta chain: NF212_23210.
  Formate <=> CO2. Formate + NAD+ <=> H+ + CO2 + NADH (R00519, EC 1.17.1.9). Catalysed by formate dehydrogenase major subunit: NF212_23855; formate dehydrogenase iron-sulfur subunit: NF212_03710; formate dehydrogenase subunit gamma: NF212_23865.
  Formaldehyde <=> Formate. Formaldehyde + NAD+ + H2O <=> Formate + NADH + H+ (R00604, EC 1.2.1.46). Catalysed by glutathione-independent formaldehyde dehydrogenase: fdhA (NF212_24315).
  Formaldehyde <=> S-(Hydroxymethyl)glutathione. Glutathione + Formaldehyde <=> S-(Hydroxymethyl)glutathione (R06982, EC 4.4.1.22). Catalysed by S-(hydroxymethyl)glutathione synthase: gfa (NF212_10225).
  S-(Hydroxymethyl)glutathione <=> S-Formylglutathione. S-(Hydroxymethyl)glutathione + NAD+ <=> S-Formylglutathione + NADH + H+ (R06983, EC 1.1.1.284). Catalysed by S-(hydroxymethyl)glutathione dehydrogenase / alcohol dehydrogenase: NF212_08670.
  S-Formylglutathione <=> Formate. S-Formylglutathione + H2O <=> Formate + Glutathione (R00527, EC 3.1.2.12). Catalysed by S-formylglutathione hydrolase: fghA (NF212_04225), fghA (NF212_18620).
  L-Aspartate 4-semialdehyde <=> (2S,4S)-4-Hydroxy-2,3,4,5-tetrahydrodipicolinate. L-Aspartate 4-semialdehyde + Pyruvate <=> (2S,4S)-4-Hydroxy-2,3,4,5-tetrahydrodipicolinate + H2O (R10147, EC 4.3.3.7). Catalysed by 4-hydroxy-tetrahydrodipicolinate synthase: dapA (NF212_13405).
  5-Hydroxyectoine <=> (2S,3S)-2-Acetamido-3-hydroxy-4-aminobutyrate. 5-Hydroxyectoine + H2O <=> (2S,3S)-2-Acetamido-3-hydroxy-4-aminobutyrate (R13638, EC 3.5.4.44). Catalysed by ectoine hydrolase: doeA.
  (2S,3S)-2-Acetamido-3-hydroxy-4-aminobutyrate <=> 4-Amino-L-allothreonine. (2S,3S)-2-Acetamido-3-hydroxy-4-aminobutyrate + H2O <=> 4-Amino-L-allothreonine + Acetate (R13639, EC 3.5.1.125). Catalysed by N2-acetyl-L-2,4-diaminobutanoate deacetylase: doeB.
  2-Hydroxy-5-carboxymethylmuconate semialdehyde <=> 5-Carboxymethyl-2-hydroxymuconate. 2-Hydroxy-5-carboxymethylmuconate semialdehyde + NADP+ + H2O <=> 5-Carboxymethyl-2-hydroxymuconate + NADPH + H+ (R04419, EC 1.1.1.312). Catalysed by 2-hydroxy-4-carboxymuconate semialdehyde hemiacetal dehydrogenase: NF212_23205.
  3-Hydroxypimeloyl-CoA <=> 3-Oxopimeloyl-CoA. 3-Hydroxypimeloyl-CoA + NAD+ <=> 3-Oxopimeloyl-CoA + NADH + H+ (R05305, EC 1.1.1.35). Catalysed by 3-hydroxyacyl-CoA dehydrogenase / enoyl-CoA hydratase / 3-hydroxybutyryl-CoA epimerase: fadJ; 3-hydroxyacyl-CoA dehydrogenase / enoyl-CoA hydratase / 3-hydroxybutyryl-CoA epimerase / enoyl-CoA isomerase: fadB.
  3-Oxopimeloyl-CoA <=> Glutaryl-CoA. 3-Oxopimeloyl-CoA + CoA <=> Glutaryl-CoA + Acetyl-CoA (R05586, EC 2.3.1.16). Catalysed by acetyl-CoA acyltransferase: fadA, fadI.
  5-Hydroxyisourate <=> 5-Hydroxy-2-oxo-4-ureido-2,5-dihydro-1H-imidazole-5-carboxylate. 5-Hydroxyisourate + H2O <=> 5-Hydroxy-2-oxo-4-ureido-2,5-dihydro-1H-imidazole-5-carboxylate (R06601, EC 3.5.2.17). Catalysed by 5-hydroxyisourate hydrolase: uraH (NF212_19150).
  (S)-Allantoin <=> Allantoate. (S)-Allantoin + H2O <=> Allantoate (R02425, EC 3.5.2.5). Catalysed by allantoinase: puuE (NF212_19145).
  Allantoate <=> (S)-Ureidoglycolate + Urea. Allantoate + H2O <=> (S)-Ureidoglycolate + Urea (R02422, EC 3.5.3.4). Catalysed by allantoicase: alc (NF212_19135).
  Urea <=> HCO3- + Ammonia. Urea + 2 H2O <=> HCO3- + 2 Ammonia (R13420, EC 3.5.1.5). Catalysed by urease subunit alpha: ureC (NF212_21445); urease subunit gamma: ureA (NF212_21435).
  Dimethyl sulfide <=> Dimethyl sulfoxide. Dimethyl sulfide + Menaquinone + H2O <=> Dimethyl sulfoxide + Menaquinol (R09501, EC 1.8.5.3). Catalysed by anaerobic dimethyl sulfoxide reductase subunit B: dmsB (NF212_21660); anaerobic dimethyl sulfoxide reductase subunit C: NF212_21655.
  3'-Phosphoadenylyl sulfate <=> Adenylyl sulfate. 3'-Phosphoadenylyl sulfate + H2O <=> Adenylyl sulfate + Orthophosphate (R00508, EC 3.1.3.7). Catalysed by 3'(2'), 5'-bisphosphate nucleotidase: cysQ (NF212_16440).
  Thiosulfate <=> Sulfite. Thiosulfate + Cyanide ion <=> Sulfite + Thiocyanate (R01931, EC 2.8.1.1). Catalysed by thiosulfate sulfurtransferase: glpE (NF212_00375).
  D-Glucose 1-phosphate <=> UDP-glucose. UTP + D-Glucose 1-phosphate <=> Diphosphate + UDP-glucose (R00289, EC 2.7.7.9). Catalysed by UTP--glucose-1-phosphate uridylyltransferase: galU (NF212_01675), galU (NF212_12700).
  O-Phospho-L-serine <=> L-Serine. O-Phospho-L-serine + H2O <=> L-Serine + Orthophosphate (R00582, EC 3.1.3.3). Catalysed by phosphoserine phosphatase: serB (NF212_03545).
  Ethanol <=> Acetaldehyde. Ethanol + NAD+ <=> Acetaldehyde + NADH + H+ (R00754, EC 1.1.1.1). Catalysed by S-(hydroxymethyl)glutathione dehydrogenase / alcohol dehydrogenase: NF212_08670; acetaldehyde dehydrogenase / alcohol dehydrogenase: adhE.
  D-Fructose 1-phosphate <=> Glycerone phosphate. D-Fructose 1-phosphate <=> Glycerone phosphate + D-Glyceraldehyde (R02568, EC 4.1.2.13). Catalysed by fructose-bisphosphate aldolase, class II: fbaA.
  alpha-D-Glucose <=> beta-D-Glucose (R01602, EC 5.1.3.3). Catalysed by aldose 1-epimerase: galM (NF212_19950).
  D-Glucose 1-phosphate <=> alpha-D-Glucose 6-phosphate (R00959, EC 5.4.2.2). Catalysed by phosphoglucomutase: pgm (NF212_12050).
  Butanal <=> Butanoyl-CoA. Butanal + CoA + NAD+ <=> Butanoyl-CoA + NADH + H+ (R01172, EC 1.2.1.10). Catalysed by acetaldehyde dehydrogenase / alcohol dehydrogenase: adhE.
  myo-Inositol <=> 2,4,6/3,5-Pentahydroxycyclohexanone. myo-Inositol + NAD+ <=> 2,4,6/3,5-Pentahydroxycyclohexanone + NADH + H+ (R01183, EC 1.1.1.18). Catalysed by myo-inositol 2-dehydrogenase / D-chiro-inositol 1-dehydrogenase: iolG (NF212_20870), iolG (NF212_20955).
  2-Deoxy-5-keto-D-gluconic acid <=> 2-Deoxy-5-keto-D-gluconic acid 6-phosphate. 2-Deoxy-5-keto-D-gluconic acid + ATP <=> 2-Deoxy-5-keto-D-gluconic acid 6-phosphate + ADP (R05661, EC 2.7.1.92). Catalysed by 5-dehydro-2-deoxygluconokinase: iolC (NF212_20890), iolC (NF212_20965), iolC (NF212_21340).
  Benzoyl phosphate <=> Benzoate. Benzoyl phosphate + H2O <=> Benzoate + Orthophosphate (R01421, EC 3.6.1.7). Catalysed by acylphosphatase: yccX (NF212_07170).
  D-Glucuronate <=> D-Fructuronate (R01482, EC 5.3.1.12). Catalysed by glucuronate isomerase: uxaC.
  Pyridoxamine <=> Pyridoxal. Pyridoxamine + H2O + Oxygen <=> Pyridoxal + Ammonia + Hydrogen peroxide (R01710, EC 1.4.3.5). Catalysed by pyridoxamine 5'-phosphate oxidase: pdxH (NF212_20200).
  Pyridoxine <=> Pyridoxal. Pyridoxine + Oxygen <=> Pyridoxal + Hydrogen peroxide (R01711, EC 1.4.3.5). Catalysed by pyridoxamine 5'-phosphate oxidase: pdxH.
  L-Homoserine <=> O-Phospho-L-homoserine. ATP + L-Homoserine <=> ADP + O-Phospho-L-homoserine (R01771, EC 2.7.1.39). Catalysed by homoserine kinase: thrB (NF212_14495).
  O-Phospho-L-homoserine <=> L-Threonine. O-Phospho-L-homoserine + H2O <=> L-Threonine + Orthophosphate (R01466, EC 4.2.3.1). Catalysed by threonine synthase: thrC (NF212_14490).
  L-Threonine <=> Glycine. L-Threonine <=> Glycine + Acetaldehyde (R00751, EC 4.1.2.48). Catalysed by threonine aldolase: ltaE (NF212_03350).
  L-Homoserine <=> L-Aspartate 4-semialdehyde. L-Homoserine + NAD+ <=> L-Aspartate 4-semialdehyde + NADH + H+ (R01773, EC 1.1.1.3). Catalysed by bifunctional aspartokinase / homoserine dehydrogenase 1: thrA.
  L-Homoserine <=> L-Aspartate 4-semialdehyde. L-Homoserine + NADP+ <=> L-Aspartate 4-semialdehyde + NADPH + H+ (R01775, EC 1.1.1.3). Catalysed by bifunctional aspartokinase / homoserine dehydrogenase 1: thrA.
  L-Homoserine <=> O-Succinyl-L-homoserine. Succinyl-CoA + L-Homoserine <=> CoA + O-Succinyl-L-homoserine (R01777, EC 2.3.1.46). Catalysed by homoserine O-succinyltransferase/O-acetyltransferase: metA (NF212_15505).
  N-Succinyl-LL-2,6-diaminoheptanedioate <=> LL-2,6-Diaminoheptanedioate. N-Succinyl-LL-2,6-diaminoheptanedioate + H2O <=> Succinate + LL-2,6-Diaminoheptanedioate (R02734, EC 3.5.1.18). Catalysed by succinyl-diaminopimelate desuccinylase: dapE (NF212_13385).
  LL-2,6-Diaminoheptanedioate <=> meso-2,6-Diaminoheptanedioate (R02735, EC 5.1.1.7). Catalysed by diaminopimelate epimerase: dapF (NF212_16705).
  meso-2,6-Diaminoheptanedioate <=> L-Lysine. meso-2,6-Diaminoheptanedioate <=> L-Lysine + CO2 (R00451, EC 4.1.1.20). Catalysed by diaminopimelate decarboxylase: lysA (NF212_16710).
  7-Methyl-3-oxo-6-octenoyl-CoA <=> 5-Methylhex-4-enoyl-CoA + Acetyl-CoA. 7-Methyl-3-oxo-6-octenoyl-CoA + CoA <=> 5-Methylhex-4-enoyl-CoA + Acetyl-CoA (R08091, EC 2.3.1.16). Catalysed by acetyl-CoA acyltransferase: fadA, fadI.
  (2E)-5-Methylhexa-2,4-dienoyl-CoA <=> 3-Hydroxy-5-methylhex-4-enoyl-CoA. (2E)-5-Methylhexa-2,4-dienoyl-CoA + H2O <=> 3-Hydroxy-5-methylhex-4-enoyl-CoA (R08093, EC 4.2.1.17). Catalysed by 3-hydroxyacyl-CoA dehydrogenase / enoyl-CoA hydratase / 3-hydroxybutyryl-CoA epimerase: fadJ; 3-hydroxyacyl-CoA dehydrogenase / enoyl-CoA hydratase / 3-hydroxybutyryl-CoA epimerase / enoyl-CoA isomerase: fadB.
  3-Hydroxy-5-methylhex-4-enoyl-CoA <=> 5-Methyl-3-oxo-4-hexenoyl-CoA. 3-Hydroxy-5-methylhex-4-enoyl-CoA + NAD+ <=> 5-Methyl-3-oxo-4-hexenoyl-CoA + NADH + H+ (R08094, EC 1.1.1.35). Catalysed by 3-hydroxyacyl-CoA dehydrogenase / enoyl-CoA hydratase / 3-hydroxybutyryl-CoA epimerase: fadJ; 3-hydroxyacyl-CoA dehydrogenase / enoyl-CoA hydratase / 3-hydroxybutyryl-CoA epimerase / enoyl-CoA isomerase: fadB.
  5-Methyl-3-oxo-4-hexenoyl-CoA <=> 3-Methylcrotonyl-CoA. 5-Methyl-3-oxo-4-hexenoyl-CoA + CoA <=> 3-Methylcrotonyl-CoA + Acetyl-CoA (R08095, EC 2.3.1.16). Catalysed by acetyl-CoA acyltransferase: fadA, fadI.
  O-Phospho-L-serine <=> 3-Phosphonooxypyruvate. O-Phospho-L-serine + 2-Oxoglutarate <=> 3-Phosphonooxypyruvate + L-Glutamate (R04173, EC 2.6.1.52). Catalysed by phosphoserine aminotransferase: serC (NF212_06125).
  2,3,4,5-Tetrahydrodipicolinate <=> (2S,4S)-4-Hydroxy-2,3,4,5-tetrahydrodipicolinate. 2,3,4,5-Tetrahydrodipicolinate + NAD+ + H2O <=> (2S,4S)-4-Hydroxy-2,3,4,5-tetrahydrodipicolinate + NADH + H+ (R04198, EC 1.17.1.8). Catalysed by 4-hydroxy-tetrahydrodipicolinate reductase: dapB (NF212_14275).
  2,3,4,5-Tetrahydrodipicolinate <=> (2S,4S)-4-Hydroxy-2,3,4,5-tetrahydrodipicolinate. 2,3,4,5-Tetrahydrodipicolinate + NADP+ + H2O <=> (2S,4S)-4-Hydroxy-2,3,4,5-tetrahydrodipicolinate + NADPH + H+ (R04199, EC 1.17.1.8). Catalysed by 4-hydroxy-tetrahydrodipicolinate reductase: dapB.
  2-Hydroxy-2-hydropyrone-4,6-dicarboxylate <=> 2-Pyrone-4,6-dicarboxylate. 2-Hydroxy-2-hydropyrone-4,6-dicarboxylate + NAD+ <=> 2-Pyrone-4,6-dicarboxylate + NADH + H+ (R04278, EC 1.1.1.312). Catalysed by 2-hydroxy-4-carboxymuconate semialdehyde hemiacetal dehydrogenase: NF212_23205.
  2-Hydroxy-2-hydropyrone-4,6-dicarboxylate <=> 2-Pyrone-4,6-dicarboxylate. 2-Hydroxy-2-hydropyrone-4,6-dicarboxylate + NADP+ <=> 2-Pyrone-4,6-dicarboxylate + NADPH + H+ (R04279, EC 1.1.1.312). Catalysed by 2-hydroxy-4-carboxymuconate semialdehyde hemiacetal dehydrogenase: NF212_23205.
  2,3,4,5-Tetrahydrodipicolinate <=> N-Succinyl-2-L-amino-6-oxoheptanedioate. Succinyl-CoA + 2,3,4,5-Tetrahydrodipicolinate + H2O <=> CoA + N-Succinyl-2-L-amino-6-oxoheptanedioate (R04365, EC 2.3.1.117). Catalysed by 2,3,4,5-tetrahydropyridine-2,6-dicarboxylate N-succinyltransferase: dapD (NF212_03495).
  (1E,3E)-4-Hydroxybuta-1,3-diene-1,2,4-tricarboxylate <=> (1E)-4-Oxobut-1-ene-1,2,4-tricarboxylate. (1E)-4-Oxobut-1-ene-1,2,4-tricarboxylate <=> (1E,3E)-4-Hydroxybuta-1,3-diene-1,2,4-tricarboxylate (R07839, EC 5.3.2.8). Catalysed by 4-oxalomesaconate tautomerase: NF212_23235.
  Ethanol <=> Acetaldehyde. Ethanol + 2 Ferricytochrome c <=> 2 Ferrocytochrome c + Acetaldehyde + 2 H+ (R05198, EC 1.1.2.8). Catalysed by alcohol dehydrogenase (cytochrome c): NF212_14025.
  2-Chloroethanol <=> Chloroacetaldehyde. 2-Chloroethanol + 2 Ferricytochrome c <=> Chloroacetaldehyde + 2 Ferrocytochrome c + 2 H+ (R05285, EC 1.1.2.8). Catalysed by alcohol dehydrogenase (cytochrome c): NF212_14025.
  Chloroacetic acid <=> Glycolate. Chloroacetic acid + H2O <=> Glycolate + Hydrochloric acid (R05287, EC 3.8.1.2). Catalysed by 2-haloacid dehalogenase: NF212_22480.
  trans-3-Chloro-2-propene-1-ol <=> trans-3-Chloroallyl aldehyde. trans-3-Chloro-2-propene-1-ol + NAD+ <=> trans-3-Chloroallyl aldehyde + NADH + H+ (R05233, EC 1.1.1.1). Catalysed by S-(hydroxymethyl)glutathione dehydrogenase / alcohol dehydrogenase: NF212_08670; acetaldehyde dehydrogenase / alcohol dehydrogenase: adhE.
  cis-3-Chloro-2-propene-1-ol <=> cis-3-Chloroallyl aldehyde. cis-3-Chloro-2-propene-1-ol + NAD+ <=> cis-3-Chloroallyl aldehyde + NADH + H+ (R05234, EC 1.1.1.1). Catalysed by S-(hydroxymethyl)glutathione dehydrogenase / alcohol dehydrogenase: NF212_08670; acetaldehyde dehydrogenase / alcohol dehydrogenase: adhE.
  Benzoylacetyl-CoA <=> Benzoyl-CoA. Benzoylacetyl-CoA + CoA <=> Benzoyl-CoA + Acetyl-CoA (R05506, EC 2.3.1.16). Catalysed by acetyl-CoA acyltransferase: fadA, fadI.
  1-Hydroxymethylnaphthalene <=> 1-Naphthaldehyde. 1-Hydroxymethylnaphthalene + NAD+ <=> 1-Naphthaldehyde + NADH + H+ (R06917, EC 1.1.1.1). Catalysed by S-(hydroxymethyl)glutathione dehydrogenase / alcohol dehydrogenase: NF212_08670; acetaldehyde dehydrogenase / alcohol dehydrogenase: adhE.
  (2-Naphthyl)methanol <=> 2-Naphthaldehyde. (2-Naphthyl)methanol + NAD+ <=> 2-Naphthaldehyde + NADH + H+ (R06927, EC 1.1.1.1). Catalysed by S-(hydroxymethyl)glutathione dehydrogenase / alcohol dehydrogenase: NF212_08670; acetaldehyde dehydrogenase / alcohol dehydrogenase: adhE.
  2,4-Diamino-6-nitrotoluene <=> 2,4-Diamino-6-hydroxylaminotoluene (R08034, EC 1.12.99.6). Catalysed by uptake hydrogenase small subunit: NF212_03270.
  3-O-Methylgallate <=> 2-Pyrone-4,6-dicarboxylate. 3-O-Methylgallate + Oxygen <=> 2-Pyrone-4,6-dicarboxylate + Methanol (R04280, EC 1.13.11.8). Catalysed by protocatechuate 4,5-dioxygenase, alpha chain: ligA; protocatechuate 4,5-dioxygenase, beta chain: NF212_23210.
  Gallate <=> (1E)-4-Oxobut-1-ene-1,2,4-tricarboxylate. Gallate + Oxygen <=> (1E)-4-Oxobut-1-ene-1,2,4-tricarboxylate (R09565, EC 1.13.11.8). Catalysed by protocatechuate 4,5-dioxygenase, alpha chain: ligA; protocatechuate 4,5-dioxygenase, beta chain: NF212_23210.
  3-O-Methylgallate <=> 4-Carboxy-2-hydroxy-6-methoxy-6-oxohexa-2,4-dienoate. 3-O-Methylgallate + Oxygen <=> 4-Carboxy-2-hydroxy-6-methoxy-6-oxohexa-2,4-dienoate (R09272, EC 1.13.11.8). Catalysed by protocatechuate 4,5-dioxygenase, alpha chain: ligA; protocatechuate 4,5-dioxygenase, beta chain: NF212_23210.
  1D-chiro-Inositol <=> 1-Keto-D-chiro-inositol. 1D-chiro-Inositol + NAD+ <=> 1-Keto-D-chiro-inositol + NADH + H+ (R09951, EC 1.1.1.369). Catalysed by myo-inositol 2-dehydrogenase / D-chiro-inositol 1-dehydrogenase: iolG.
  3,24-Dioxocholest-4-en-26-oyl-CoA <=> 3-Oxochol-4-en-24-oyl-CoA. 3,24-Dioxocholest-4-en-26-oyl-CoA + CoA <=> 3-Oxochol-4-en-24-oyl-CoA + Propanoyl-CoA (R13467, EC 2.3.1.16). Catalysed by acetyl-CoA acyltransferase: fadA, fadI.
  3,22-Dioxochol-4-en-24-oyl-CoA <=> 3-Oxopregnene-20-carboxyl-CoA. 3,22-Dioxochol-4-en-24-oyl-CoA + CoA <=> 3-Oxopregnene-20-carboxyl-CoA + Acetyl-CoA (R13471, EC 2.3.1.16). Catalysed by acetyl-CoA acyltransferase: fadA, fadI.
  3-[(3aS,4S,5R,7aS)-5-Hydroxy-7a-methyl-1-oxooctahydro-1H-inden-4-yl]-3-oxopropanoyl-CoA <=> (3aS,4S,5R,7aS)-5-Hydroxy-7a-methyl-1-oxooctahydro-1H-indene-4-carboxyl-CoA + Acetyl-CoA. 3-[(3aS,4S,5R,7aS)-5-Hydroxy-7a-methyl-1-oxooctahydro-1H-inden-4-yl]-3-oxopropanoyl-CoA + CoA <=> (3aS,4S,5R,7aS)-5-Hydroxy-7a-methyl-1-oxooctahydro-1H-indene-4-carboxyl-CoA + Acetyl-CoA (R13479, EC 2.3.1.16). Catalysed by acetyl-CoA acyltransferase: fadA, fadI.
  9-Carboxy-6-methyl-3,7-dioxononanoyl-CoA <=> 7-Carboxy-4-methyl-5-oxoheptanoyl-CoA. 9-Carboxy-6-methyl-3,7-dioxononanoyl-CoA + CoA <=> 7-Carboxy-4-methyl-5-oxoheptanoyl-CoA + Acetyl-CoA (R13483, EC 2.3.1.16). Catalysed by acetyl-CoA acyltransferase: fadA, fadI.

[Other genes on the map]
  prpB (NF212_07135): methylisocitrate lyase [K03417; EC 4.1.3.30]
  torC (NF212_03630): trimethylamine-N-oxide reductase (cytochrome c), cytochrome c-type subunit TorC [K03532]
  torC (NF212_07795): trimethylamine-N-oxide reductase (cytochrome c), cytochrome c-type subunit TorC [K03532]
  torC (NF212_17470): trimethylamine-N-oxide reductase (cytochrome c), cytochrome c-type subunit TorC [K03532]
  fdx (NF212_04130): ferredoxin, 2Fe-2S [K04755]

The pathway described above: Microbial metabolism in diverse environments - Parasalinivibrio latis
KEGG pathway plas01120

[Modules complete in this genome]
  Ectoine biosynthesis, aspartate => ectoine (M00033)
  Pentose phosphate pathway (Pentose phosphate cycle) (M00004)
  Pentose phosphate pathway, oxidative phase, glucose-6P => ribulose-5P (M00006)
  Pentose phosphate pathway, non-oxidative phase, fructose-6P => ribose-5P (M00007)
  Entner-Doudoroff pathway, glucose-6P => glyceraldehyde-3P + pyruvate (M00008)
  Assimilatory sulfate reduction, sulfate => H2S (M00176)
  Phosphate acetyltransferase-acetate kinase pathway, acetyl-CoA => acetate (M00579)
  CAM (Crassulacean acid metabolism), dark (M00168)
  Ectoine degradation, ectoine => aspartate (M00919)
  Dimethylsulfoniopropionate (DMSP) degradation, cleavage pathway, DMSP => acetyl-CoA (M00991)
  Methylcitrate cycle (M00982)
